model_PCC7942_SER_SOLARIS (yazid-hoblos/SOLARIS): Fatty acid biosynthesis
Organism: an organism or community that the file does not name
4 reactions and 4 genes.
The model file names no subsystems; reactions are grouped by the subsystem or pathway that their identifiers have in BiGG, VMH, KEGG or MetaCyc, so a group may be only a fragment of its pathway.

1. 3-hydroxyacyl-[acyl-carrier-protein] dehydratase (n-C4:0) (3HAD40_2)
   (R)-3-Hydroxybutanoyl-[acyl-carrier protein] ⇌ But-2-enoyl-[acyl-carrier protein] + H2O  (cytosol)
   Genes: SYNPCC7942_RS04785

2. 3-oxoacyl-[acyl-carrier-protein] reductase (n-C4:0) (3OAR40_2)
   (R)-3-Hydroxybutanoyl-[acyl-carrier protein] + Nicotinamide adenine dinucleotide phosphate ⇌ Acetoacetyl-ACP + H+ + Nicotinamide adenine dinucleotide phosphate - reduced  (cytosol)
   Genes: SYNPCC7942_RS03505

3. Aldehyde reductase octadecanal NADP (ALDR18)
   H+ + Nicotinamide adenine dinucleotide phosphate - reduced + Octadecanoyl-ACP (n-C18:0ACP) → Acyl carrier protein + Nicotinamide adenine dinucleotide phosphate + Octadecanal  (cytosol)
   Genes: SYNPCC7942_RS08140

4. Aldehyde decarbonylase- C17 forming (ALDDC17)
   H+ + 2 Nicotinamide adenine dinucleotide phosphate - reduced + O2 + Octadecanal → Formate + H2O + Heptadecane + 2 Nicotinamide adenine dinucleotide phosphate  (cytosol)
   Genes: SYNPCC7942_RS08135

Genes: SYNPCC7942_RS04785, SYNPCC7942_RS03505, SYNPCC7942_RS08140, SYNPCC7942_RS08135